Lactobacillus vaccinostercus DSM 20634 (Tjmoutinho/Lactobacillus): Anthocyanin biosynthesis
Organism: Paucilactobacillus vaccinostercus DSM 20634
6 reactions and 1 gene.
The model file names no subsystems; reactions are grouped by the subsystem or pathway that their identifiers have in BiGG, VMH, KEGG or MetaCyc, so a group may be only a fragment of its pathway.

1. hydroxycinnamoyl-CoA:anthocyanidin 3,5-diglucoside 5-O-glucoside-6'''-O-hydroxycinnamoyltransferase, EC 2.3.1.153
   4-Coumaroyl-CoA + Pelargonin ⇌ CoA + Pelargonidin 3-O-beta-D-glucoside 5-O-(6-coumaroyl-beta-D-glucoside)  (cytosol)
   Genes: 1423813_._3_._peg_._1237

2. hydroxycinnamoyl-CoA:anthocyanidin 3,5-diglucoside 5-O-glucoside-6'''-O-hydroxycinnamoyltransferase, EC 2.3.1.153
   Caffeoyl-CoA + Cyanin ⇌ CoA + Cyanidin 3-glucoside 5-caffeoylglucoside  (cytosol)
   Genes: 1423813_._3_._peg_._1237

3. hydroxycinnamoyl-CoA:anthocyanidin 3,5-diglucoside 5-O-glucoside-6'''-O-hydroxycinnamoyltransferase, EC 2.3.1.153
   Caffeoyl-CoA + Delphin ⇌ CoA + Delphinidin 3-glucoside 5-caffoyl-glucoside  (cytosol)
   Genes: 1423813_._3_._peg_._1237

4. hydroxycinnamoyl-CoA:anthocyanidin 3,5-diglucoside 5-O-glucoside-6'''-O-hydroxycinnamoyltransferase, EC 2.3.1.153
   4-Coumaroyl-CoA + Delphin ⇌ CoA + Delphinidin 3-O-beta-D-glucoside 5-O-(6-coumaroyl-beta-D-glucoside)  (cytosol)
   Genes: 1423813_._3_._peg_._1237

5. hydroxycinnamoyl-CoA:anthocyanidin 3,5-diglucoside 5-O-glucoside-6'''-O-hydroxycinnamoyltransferase, EC 2.3.1.153
   Caffeoyl-CoA + Pelargonin ⇌ CoA + Pelargonidin 3-glucoside 5-caffeoylglucoside  (cytosol)
   Genes: 1423813_._3_._peg_._1237

6. hydroxycinnamoyl-CoA:anthocyanidin 3,5-diglucoside 5-O-glucoside-6'''-O-hydroxycinnamoyltransferase, EC 2.3.1.153
   4-Coumaroyl-CoA + Cyanin ⇌ CoA + Cyanidin 3-O-beta-D-glucoside 5-O-(6-coumaroyl-beta-D-glucoside)  (cytosol)
   Genes: 1423813_._3_._peg_._1237